One subsystem of 2702.528 (emmamglass/bacterialvaginosis_interactions), a genome-scale metabolic model of Gardnerella vaginalis: 20 reactions and 35 genes.
The model file names no subsystems; reactions are grouped by the subsystem or pathway that their identifiers have in BiGG, VMH, KEGG or MetaCyc, so a group may be only a fragment of its pathway.
The model names genes by KEGG entries, such as lre:Lreu_1394. These are probably homologs, not this organism's own genes.

reaction | equation | compartment | EC | gene rule | PMID
(S)-Lactate:NAD+ oxidoreductase | NAD + L-Lactate <-> NADH + Pyruvate + H+ | cytosol | 1.1.1.27 | lre:Lreu_1394 or lrr:N134_01005 or lrt:LRI_0694 or lrt:LRI_1194 or lru:HMPREF0538_21969 | -
pyruvate dehydrogenase E1 component alpha subunit | Pyruvate + TPP + H+ -> 2-Hydroxyethyl-ThPP + CO2 | cytosol | 1.2.4.1, 2.2.1.6, 4.1.1.1 | lre:Lreu_0631 or lrr:N134_03475 | -
2-(alpha-Hydroxyethyl)thiamine diphosphate:lipoamide | Lipoamide + 2-Hydroxyethyl-ThPP <-> TPP + S-Acetyldihydrolipoamide | cytosol | 1.2.4.1 | lre:Lreu_0631 or lrr:N134_03475 | -
DIHYDLIPACETRANS-RXN | Acetyl-CoA + Dihydrolipoamide <-> CoA + S-Acetyldihydrolipoamide | cytosol | 2.3.1.12 | lrr:N134_03480 | -
ATP:pyruvate 2-O-phosphotransferase | ADP + Phosphoenolpyruvate + H+ <-> ATP + Pyruvate | cytosol | 2.7.1.40 | lre:Lreu_0751 | -
Triosephosphate Isomerase | Glyceraldehyde3-phosphate <-> Glycerone-phosphate | cytosol | 5.3.1.1 | lre:Lreu_0171 or lrf:LAR_0383 | -
2-Phospho-D-glycerate 2,3-phosphomutase | 3-Phosphoglycerate <-> 2-Phospho-D-glycerate | cytosol | 5.4.2.1, 5.4.2.11, 5.4.2.12 | lor:AYI71_01575 or saf:SULAZ_1525 or lre:Lreu_0291 | -
14-3-2-protein | 2-Phospho-D-glycerate <-> Phosphoenolpyruvate + H2O | cytosol | 4.2.1.11 | lrt:LRI_1544 | -
ALCOHOL-DEHYDROG-RXN | Ethanol + NAD <-> NADH + H+ + Acetaldehyde | cytosol | 1.1.1.1, 1.1.1.71 | lrt:LRI_0429 or reh:H16_B1699 or lor:AYI71_04465 or lpd:AYR62_14205 or lre:Lreu_1589 or lrr:N134_08195 | -
Phosphoglucomutase | Glucose-1-phosphate <-> D-glucose-6-phosphate | cytosol | 5.4.2.2, 5.4.2.5 | scou:SCORR_v1c07590 or lrt:LRI_1560 | -
Glucose-6-Phosphate Isomerase | D-glucose-6-phosphate <-> beta-D-Glucose 6-phosphate | cytosol | 5.1.3.15, 5.3.1.9 | lrt:LRI_1494 or lre:Lreu_0420 or lkf:DNL43_04225 | -
Glucose-6-Phosphate Isomerase | beta-D-Glucose 6-phosphate <-> D-fructose-6-phosphate | cytosol | 5.3.1.9 | lrt:LRI_1494 or lre:Lreu_0420 or lkf:DNL43_04225 | -
Glucokinase | ATP + beta-D-Glucose <-> ADP + H+ + beta-D-Glucose 6-phosphate | cytosol | 2.7.1.1, 2.7.1.2 | gvh:HMPREF9231_0053 or lrt:LRI_0764 | -
Aldose 1-epimerase | D-Glucose <-> beta-D-Glucose | cytosol | 5.1.3.3 | synp:Syn7502_02178 or lru:HMPREF0538_20668 or gvg:HMPREF0421_21170 | -
3-PGK | ATP + 3-Phosphoglycerate <-> 1,3-Bisphospho-D-glycerate + ADP | cytosol | 2.7.2.3 | lrt:LRI_1546 | -
3-phosphoglyceraldehyde dehydrogenase | NAD + Phosphate + Glyceraldehyde3-phosphate <-> NADH + H+ + 1,3-Bisphospho-D-glycerate | cytosol | 1.2.1.12, 1.2.1.59 | lor:AYI71_15655 | -
Enzyme N6-(Dihydrolipoyl)Lysine:Nad+ Oxidoreductase; Dihydrolipoyl Dehydrogenase | Dihydrolipoamide-E + NAD <-> Enzyme N6-(lipoyl)lysine + NADH + H+ | cytosol | 1.8.1.4 | lre:Lreu_0634 | -
ATP:alpha-D-glucose 6-phosphotransferase | ATP + ALPHA-D-GLUCOSE <-> ADP + H+ + 6-O-phosphonato-alpha-D-glucopyranose | cytosol | 2.7.1.1, 2.7.1.2 | gvh:HMPREF9231_0053 or lrt:LRI_0764 | -
RXN-6182 | 6-O-phosphonato-alpha-D-glucopyranose <-> 6-O-phosphonato-beta-D-fructofuranose | cytosol | 5.3.1.9 | lrt:LRI_1494 or lre:Lreu_0420 or lkf:DNL43_04225 | -
Protein-N(pai)-phosphohistidine:sugar N(pai)-phosphotransferase | Protein N-pros-phosphohistidine + ALPHA-D-GLUCOSE <-> Protein histidine + 6-O-phosphonato-alpha-D-glucopyranose | cytosol | 2.7.1.69 | bip:Bint_2475 | -

Subsystem: Glycolysis / Gluconeogenesis